Transport, periplasmatic in Acinetobacter baumannii IS 58 (part 1 of 2)
Subsystem of AGORA2 Acinetobacter baumannii IS 58, a genome-scale metabolic model of Acinetobacter baumannii IS 58, version 2.01. It holds 303 reactions.

1. 2-Hydroxyphenylacetate diffusion extracellular to periplasm
   2-Hydroxyphenylacetate [extracellular space] <-> 2-Hydroxyphenylacetate [periplasm]

2. 2-Hydroxyphenylacetate transport in via proton symport reversible, periplasmatic
   2-Hydroxyphenylacetate [periplasm] + proton [periplasm] <-> 2-Hydroxyphenylacetate [cytosol] + proton [cytosol]

3. 4-Aminobutanoate diffusion extracellular to periplasm
   4-Aminobutanoate [extracellular space] <-> 4-Aminobutanoate [periplasm]

4. Transport of 4-Aminobutyrate  via Proton Symport, Reversible, periplasmatic
   4-Aminobutanoate [periplasm] + proton [periplasm] <-> 4-Aminobutanoate [cytosol] + proton [cytosol]

5. 4-hydroxyphenylacetate diffusion extracellular to periplasm
   4-hydroxyphenylacetate [extracellular space] <-> 4-hydroxyphenylacetate [periplasm]

6. hydroxyphenylacetate transport in via proton symporter, periplasmatic
   4-hydroxyphenylacetate [periplasm] + proton [periplasm] <-> 4-hydroxyphenylacetate [cytosol] + proton [cytosol]

7. 7-Aminoclonazepam diffusion extracellular to periplasm
   7-Aminoclonazepam [extracellular space] <-> 7-Aminoclonazepam [periplasm]

8. 7-Aminoclonazepam transport, reversible, hypothetical reaction, periplasmatic
   7-Aminoclonazepam [periplasm] <-> 7-Aminoclonazepam [cytosol]

9. acetoacetate diffusion extracellular to periplasm
   Acetoacetate [extracellular space] <-> Acetoacetate [periplasm]

10. Acetoacetate Transport via Proton Symport, periplasmatic
   Acetoacetate [periplasm] + proton [periplasm] <-> Acetoacetate [cytosol] + proton [cytosol]

11. acetaldehyde diffusion extracellular to periplasm
   Acetaldehyde [extracellular space] <-> Acetaldehyde [periplasm]

12. Acetaldehyde Reversible Transport, periplasmatic
   Acetaldehyde [periplasm] <-> Acetaldehyde [cytosol]

13. N-acetyl-D-glucosamine diffusion extracellular to periplasm
   N-acetyl-D-glucosamine [extracellular space] <-> N-acetyl-D-glucosamine [periplasm]

14. N-Acetyl-D-glucosamine transport via PEP:Pyr PTS, periplasmatic
   N-acetyl-D-glucosamine [periplasm] + Phosphoenolpyruvate [cytosol] -> N-acetyl-D-glucosamine 6-phosphate(2-) [cytosol] + Pyruvate [cytosol]

15. acetate diffusion extracellular to periplasm
   Acetate [extracellular space] <-> Acetate [periplasm]

16. acetate transporter, periplasmatic
   Acetate [periplasm] <-> Acetate [cytosol]

17. Adenine diffusion extracellular to periplasm
   Adenine [extracellular space] <-> Adenine [periplasm]

18. 2-Oxoglutarate diffusion extracellular to periplasm
   2-Oxoglutarate [extracellular space] <-> 2-Oxoglutarate [periplasm]

19. 2-oxoglutarate reversible transport via symport, periplasmatic
   2-Oxoglutarate [periplasm] + proton [periplasm] <-> 2-Oxoglutarate [cytosol] + proton [cytosol]

20. L-alanyl-L-aspartate diffusion extracellular to periplasm
   L-alanyl-L-aspartate [extracellular space] <-> L-alanyl-L-aspartate [periplasm]

21. L-alanyl-L-aspartate transport via ABC system, periplasmatic
   L-alanyl-L-aspartate [periplasm] + ATP [cytosol] + Water [cytosol] -> ADP [cytosol] + L-alanyl-L-aspartate [cytosol] + proton [cytosol] + hydrogenphosphate [cytosol]

22. L-alanyl-L-glutamine diffusion extracellular to periplasm
   L-alanyl-L-glutamine [extracellular space] <-> L-alanyl-L-glutamine [periplasm]

23. L-alanyl-L-glutamine transport via ABC system, periplasmatic
   L-alanyl-L-glutamine [periplasm] + ATP [cytosol] + Water [cytosol] -> ADP [cytosol] + L-alanyl-L-glutamine [cytosol] + proton [cytosol] + hydrogenphosphate [cytosol]

24. L-alanyl-L-glutamate diffusion extracellular to periplasm
   L-alanyl-L-glutamate [extracellular space] <-> L-alanyl-L-glutamate [periplasm]

25. L-alanyl-L-glutamate transport via ABC system, periplasmatic
   L-alanyl-L-glutamate [periplasm] + ATP [cytosol] + Water [cytosol] -> ADP [cytosol] + L-alanyl-L-glutamate [cytosol] + proton [cytosol] + hydrogenphosphate [cytosol]

26. L-alanylglycine diffusion extracellular to periplasm
   L-alanylglycine [extracellular space] <-> L-alanylglycine [periplasm]

27. L-alanylglycine transport via ABC system, periplasmatic
   L-alanylglycine [periplasm] + ATP [cytosol] + Water [cytosol] -> ADP [cytosol] + L-alanylglycine [cytosol] + proton [cytosol] + hydrogenphosphate [cytosol]

28. L-alanyl-L-histidine diffusion extracellular to periplasm
   L-alanyl-L-histidine [extracellular space] <-> L-alanyl-L-histidine [periplasm]

29. L-alanyl-L-histidine transport via ABC system, periplasmatic
   L-alanyl-L-histidine [periplasm] + ATP [cytosol] + Water [cytosol] -> ADP [cytosol] + L-alanyl-L-histidine [cytosol] + proton [cytosol] + hydrogenphosphate [cytosol]

30. L-alanyl-L-leucine diffusion extracellular to periplasm
   L-alanyl-L-leucine [extracellular space] <-> L-alanyl-L-leucine [periplasm]

31. L-alanyl-L-leucine transport via ABC system, periplasmatic
   L-alanyl-L-leucine [periplasm] + ATP [cytosol] + Water [cytosol] -> ADP [cytosol] + L-alanyl-L-leucine [cytosol] + proton [cytosol] + hydrogenphosphate [cytosol]

32. L-alanyl-L-threonine diffusion extracellular to periplasm
   L-alanyl-L-threonine [extracellular space] <-> L-alanyl-L-threonine [periplasm]

33. L-alanyl-L-threonine transport via ABC system, periplasmatic
   L-alanyl-L-threonine [periplasm] + ATP [cytosol] + Water [cytosol] -> ADP [cytosol] + L-alanyl-L-threonine [cytosol] + proton [cytosol] + hydrogenphosphate [cytosol]

34. D-alanine diffusion extracellular to periplasm
   D-alanine [extracellular space] <-> D-alanine [periplasm]

35. D-Alanine Transport via Proton Symport, periplasmatic
   D-alanine [periplasm] + proton [periplasm] <-> D-alanine [cytosol] + proton [cytosol]

36. L-alanine diffusion extracellular to periplasm
   L-alanine [extracellular space] <-> L-alanine [periplasm]

37. Transport of Alanine via Pat4, periplasmatic
   L-alanine [periplasm] <-> L-alanine [cytosol]

38. L-alanine transport in via proton symport, periplasmatic
   L-alanine [periplasm] + proton [periplasm] -> L-alanine [cytosol] + proton [cytosol]

39. Alanine-Sodium Symporter, periplasmatic
   L-alanine [periplasm] + Sodium [periplasm] -> L-alanine [cytosol] + Sodium [cytosol]

40. Allantoin diffusion extracellular to periplasm
   Allantoin [extracellular space] <-> Allantoin [periplasm]

41. Allatoin transport in via proton symport, periplasmatic
   Allantoin [periplasm] + proton [periplasm] <-> Allantoin [cytosol] + proton [cytosol]

42. 7-Amino Nitrozepam diffusion extracellular to periplasm
   7-Amino Nitrozepam [extracellular space] <-> 7-Amino Nitrozepam [periplasm]

43. 7-Amino Nitrozepam transport, reversible, hypothetical reaction, periplasmatic
   7-Amino Nitrozepam [periplasm] <-> 7-Amino Nitrozepam [cytosol]

44. Arbutin diffusion extracellular to periplasm
   Arbutin [extracellular space] <-> Arbutin [periplasm]

45. arbutin transport via PEP:Pyr PTS, periplasmatic
   Arbutin [periplasm] + Phosphoenolpyruvate [cytosol] -> Arbutin 6-phosphate [cytosol] + Pyruvate [cytosol]

46. L-arginine diffusion extracellular to periplasm
   L-arginine [extracellular space] <-> L-arginine [periplasm]

47. L arginine transport in via proton symport, periplasmatic
   L-arginine [periplasm] + proton [periplasm] -> L-arginine [cytosol] + proton [cytosol]

48. Y+Lat2 Utilized Transport, periplasmatic
   L-arginine [periplasm] + Ornithine [cytosol] <-> L-arginine [cytosol] + Ornithine [periplasm]

49. ornithine transport via ABC system, periplasmatic, EC 3.6.3.21
   ATP [cytosol] + Water [cytosol] + Ornithine [periplasm] -> ADP [cytosol] + proton [cytosol] + Ornithine [cytosol] + hydrogenphosphate [cytosol]

50. Ornithine diffusion extracellular to periplasm
   Ornithine [extracellular space] <-> Ornithine [periplasm]

51. L-aspartate diffusion extracellular to periplasm
   L-aspartate [extracellular space] <-> L-aspartate [periplasm]

52. L-aspartate transport via ABC system, periplasmatic, EC 3.6.3.21
   L-aspartate [periplasm] + ATP [cytosol] + Water [cytosol] -> ADP [cytosol] + L-aspartate [cytosol] + proton [cytosol] + hydrogenphosphate [cytosol]

53. L-aspartate reversible transport via proton symport, periplasmatic
   L-aspartate [periplasm] + proton [periplasm] <-> L-aspartate [cytosol] + proton [cytosol]

54. Aspartate transport via proton symport (2 H) irreversible, periplasmatic
   L-aspartate [periplasm] + 2 proton [periplasm] -> L-aspartate [cytosol] + 2 proton [cytosol]

55. (R)-3-hydroxybutyrate diffusion extracellular to periplasm
   (R)-3-hydroxybutyrate [extracellular space] <-> (R)-3-hydroxybutyrate [periplasm]

56. Transport of (R)-3-hydroxybutanoate [extraorganism-cytosol](passive), periplasmatic
   (R)-3-hydroxybutyrate [periplasm] <-> (R)-3-hydroxybutyrate [cytosol]

57. butanesulfonate diffusion extracellular to periplasm
   butanesulfonate [extracellular space] <-> butanesulfonate [periplasm]

58. butanesulfonate transport via ABC system, periplasmatic
   ATP [cytosol] + butanesulfonate [periplasm] + Water [cytosol] -> ADP [cytosol] + butanesulfonate [cytosol] + proton [cytosol] + hydrogenphosphate [cytosol]

59. butyrate diffusion extracellular to periplasm
   Butyrate [extracellular space] <-> Butyrate [periplasm]

60. Butyrate Transport via Proton Symport, Reversible, periplasmatic
   Butyrate [periplasm] + proton [periplasm] <-> Butyrate [cytosol] + proton [cytosol]

61. calcium(2+) diffusion extracellular to periplasm, EC 3.6.3.8
   calcium(2+) [extracellular space] <-> calcium(2+) [periplasm]

62. Calcium transport via proton antiport, irreversible, periplasmatic
   calcium(2+) [periplasm] + proton [cytosol] -> calcium(2+) [cytosol] + proton [periplasm]

63. cadmium transport out via ABC system, periplasmatic
   ATP [cytosol] + Cadmium [cytosol] + Water [cytosol] -> ADP [cytosol] + Cadmium [periplasm] + proton [cytosol] + hydrogenphosphate [cytosol]

64. cadmium transport out via antiport, reversible, periplasmatic
   Cadmium [cytosol] + proton [periplasm] + potassium [periplasm] <-> Cadmium [periplasm] + proton [cytosol] + potassium [cytosol]

65. Cadmium diffusion extracellular to periplasm
   Cadmium [extracellular space] <-> Cadmium [periplasm]

66. potassium transport via uniport reversible (facilitated diffusion), periplasmatic
   potassium [periplasm] <-> potassium [cytosol]

67. potassium proton antiporter irreversible, periplasmatic
   proton [periplasm] + potassium [cytosol] -> proton [cytosol] + potassium [periplasm]

68. potassium diffusion extracellular to periplasm
   potassium [extracellular space] <-> potassium [periplasm]

69. ZN2t4, periplasmatic
   proton [periplasm] + potassium [periplasm] + Zinc [cytosol] <-> proton [cytosol] + potassium [cytosol] + Zinc [periplasm]

70. Zinc diffusion extracellular to periplasm
   Zinc [extracellular space] <-> Zinc [periplasm]

71. zinc transport via ABC system, periplasmatic, EC 3.6.3.5
   ATP [cytosol] + Water [cytosol] + Zinc [periplasm] -> ADP [cytosol] + proton [cytosol] + hydrogenphosphate [cytosol] + Zinc [cytosol]

72. L-cysteinylglycine diffusion extracellular to periplasm
   L-cysteinylglycine [extracellular space] <-> L-cysteinylglycine [periplasm]

73. L-cysteinylglycine transport via ABC system, periplasmatic
   ATP [cytosol] + L-cysteinylglycine [periplasm] + Water [cytosol] -> ADP [cytosol] + L-cysteinylglycine [cytosol] + proton [cytosol] + hydrogenphosphate [cytosol]

74. Chloramphenicol diffusion extracellular to periplasm
   Chloramphenicol [extracellular space] <-> Chloramphenicol [periplasm]

75. Chloramphenicol transport, reversible, hypothetical reaction, periplasmatic
   Chloramphenicol [periplasm] <-> Chloramphenicol [cytosol]

76. Choline diffusion extracellular to periplasm
   Choline [extracellular space] <-> Choline [periplasm]

77. choline transport via proton symport, reversible, periplasmatic
   Choline [periplasm] + proton [periplasm] <-> Choline [cytosol] + proton [cytosol]

78. Chloride diffusion extracellular to periplasm
   Chloride [extracellular space] <-> Chloride [periplasm]

79. Major Facilitator(MFS) TCDB:2.A.1.14.6, periplasmatic
   Chloride [periplasm] <-> Chloride [cytosol]

80. carbon dioxide diffusion extracellular to periplasm
   Carbon dioxide [extracellular space] <-> Carbon dioxide [periplasm]

81. CO2 Transporter via Diffusion, periplasmatic
   Carbon dioxide [periplasm] <-> Carbon dioxide [cytosol]

82. Co2+ diffusion extracellular to periplasm
   Co2+ [extracellular space] <-> Co2+ [periplasm]

83. cobalt transport in/out via permease (no H+), periplasmatic
   Co2+ [cytosol] <-> Co2+ [periplasm]

84. cytosine diffusion extracellular to periplasm
   cytosine [extracellular space] <-> cytosine [periplasm]

85. cytosine transport in via proton symport, periplasmatic
   cytosine [periplasm] + proton [periplasm] -> cytosine [cytosol] + proton [cytosol]

86. Cu2+ diffusion extracellular to periplasm
   Cu2+ [extracellular space] <-> Cu2+ [periplasm]

87. Copper transport via ABC system, periplasmatic
   ATP [cytosol] + Cu2+ [periplasm] + Water [cytosol] -> ADP [cytosol] + Cu2+ [cytosol] + proton [cytosol] + hydrogenphosphate [cytosol]

88. Copper export via ATPase, periplasmatic
   ATP [cytosol] + Cu2+ [cytosol] + Water [cytosol] -> ADP [cytosol] + Cu2+ [periplasm] + proton [cytosol] + hydrogenphosphate [cytosol]

89. Cyanate diffusion extracellular to periplasm
   Cyanate [extracellular space] <-> Cyanate [periplasm]

90. Cyanate transport via proton symport, periplasmatic
   Cyanate [periplasm] + proton [periplasm] -> Cyanate [cytosol] + proton [cytosol]

91. Clonazepam diffusion extracellular to periplasm
   Clonazepam [extracellular space] <-> Clonazepam [periplasm]

92. Clonazepam transport, reversible, hypothetical reaction, periplasmatic
   Clonazepam [periplasm] <-> Clonazepam [cytosol]

93. ethanesulfonate diffusion extracellular to periplasm
   ethanesulfonate [extracellular space] <-> ethanesulfonate [periplasm]

94. ethanesulfonate transport via ABC system, periplasmatic
   ATP [cytosol] + ethanesulfonate [periplasm] + Water [cytosol] -> ADP [cytosol] + ethanesulfonate [cytosol] + proton [cytosol] + hydrogenphosphate [cytosol]

95. ethanol diffusion extracellular to periplasm
   Ethanol [extracellular space] <-> Ethanol [periplasm]

96. ethanol reversible transport via proton symport, periplasmatic
   Ethanol [periplasm] + proton [periplasm] <-> Ethanol [cytosol] + proton [cytosol]

97. Fe2+ diffusion extracellular to periplasm
   Fe2+ [extracellular space] <-> Fe2+ [periplasm]

98. iron (II) transport via ABC system, periplasmatic
   ATP [cytosol] + Fe2+ [periplasm] + Water [cytosol] -> ADP [cytosol] + Fe2+ [cytosol] + proton [cytosol] + hydrogenphosphate [cytosol]

99. Fe3+ diffusion extracellular to periplasm
   Fe3+ [extracellular space] <-> Fe3+ [periplasm]

100. iron (III) transport via ABC system, periplasmatic, EC 3.6.3.30
   ATP [cytosol] + Fe3+ [periplasm] + Water [cytosol] -> ADP [cytosol] + Fe3+ [cytosol] + proton [cytosol] + hydrogenphosphate [cytosol]

101. Ferrichrome diffusion extracellular to periplasm
   Ferrichrome [extracellular space] <-> Ferrichrome [periplasm]

102. Ferrichrome transport via ABC module, periplasmatic, EC 3.6.3.34
   ATP [cytosol] + Ferrichrome [periplasm] + Water [cytosol] -> ADP [cytosol] + Ferrichrome [cytosol] + proton [cytosol] + hydrogenphosphate [cytosol]

103. D-Fructose diffusion extracellular to periplasm
   D-Fructose [extracellular space] <-> D-Fructose [periplasm]

104. D-fructose transport via PEP:Pyr PTS, periplasmatic
   D-Fructose [periplasm] + Phosphoenolpyruvate [cytosol] -> D-Fructose 1-phosphate [cytosol] + Pyruvate [cytosol]

105. Fumarate diffusion extracellular to periplasm
   Fumarate [extracellular space] <-> Fumarate [periplasm]

106. Fumarate transport via proton symport (2 H), periplasmatic
   Fumarate [periplasm] + 2 proton [periplasm] -> Fumarate [cytosol] + 2 proton [cytosol]

107. Fumarate transport via diffusion, periplasmatic
   Fumarate [cytosol] <-> Fumarate [periplasm]

108. D-Galactonate diffusion extracellular to periplasm
   D-Galactonate [extracellular space] <-> D-Galactonate [periplasm]

109. D-galactonate transport via proton symport, reversible, periplasmatic
   D-Galactonate [periplasm] + proton [periplasm] <-> D-Galactonate [cytosol] + proton [cytosol]

110. D-Galactarate diffusion extracellular to periplasm
   D-Galactarate [extracellular space] <-> D-Galactarate [periplasm]

111. galactarate transport in via proton symport, periplasmatic
   D-Galactarate [periplasm] + proton [periplasm] <-> D-Galactarate [cytosol] + proton [cytosol]

112. galactitol diffusion extracellular to periplasm
   galactitol [extracellular space] <-> galactitol [periplasm]

113. Galactitol transport via PEP:Pyr PTS, periplasmatic
   galactitol [periplasm] + Phosphoenolpyruvate [cytosol] -> Galactitol 1-phosphate [cytosol] + Pyruvate [cytosol]

114. D-Glucosamine diffusion extracellular to periplasm
   D-Glucosamine [extracellular space] <-> D-Glucosamine [periplasm]

115. D-glucosamine transport via PEP:Pyr PTS, periplasmatic
   D-Glucosamine [periplasm] + Phosphoenolpyruvate [cytosol] -> D-Glucosamine 6-phosphate [cytosol] + Pyruvate [cytosol]

116. glycolaldehyde diffusion extracellular to periplasm
   glycolaldehyde [extracellular space] <-> glycolaldehyde [periplasm]

117. Glycoaldehydye reversible transport, periplasmatic
   glycolaldehyde [periplasm] <-> glycolaldehyde [cytosol]

118. D-gluconate diffusion extracellular to periplasm
   D-gluconate [extracellular space] <-> D-gluconate [periplasm]

119. D-glucarate(2-) diffusion extracellular to periplasm
   D-glucarate(2-) [extracellular space] <-> D-glucarate(2-) [periplasm]

120. glucarate transport in via proton symport, periplasmatic
   D-glucarate(2-) [periplasm] + proton [periplasm] <-> D-glucarate(2-) [cytosol] + proton [cytosol]

121. D-glucose diffusion extracellular to periplasm
   D-glucose [extracellular space] <-> D-glucose [periplasm]

122. D-glucose transport via PEP:Pyr PTS, periplasmatic
   D-glucose [periplasm] + Phosphoenolpyruvate [cytosol] -> D-Glucose 6-phosphate [cytosol] + Pyruvate [cytosol]

123. L-glutamate diffusion extracellular to periplasm
   L-glutamate [extracellular space] <-> L-glutamate [periplasm]

124. L-glutamate transport via ABC system, periplasmatic, EC 3.6.3.21
   ATP [cytosol] + L-glutamate [periplasm] + Water [cytosol] -> ADP [cytosol] + L-glutamate [cytosol] + proton [cytosol] + hydrogenphosphate [cytosol]

125. L-glutamate transport via proton symport, reversible, periplasmatic
   L-glutamate [periplasm] + proton [periplasm] <-> L-glutamate [cytosol] + proton [cytosol]

126. Na+/glutamate symport (reversible), periplasmatic
   L-glutamate [periplasm] + Sodium [periplasm] <-> L-glutamate [cytosol] + Sodium [cytosol]

127. Glycyl-L-asparagine diffusion extracellular to periplasm
   Glycyl-L-asparagine [extracellular space] <-> Glycyl-L-asparagine [periplasm]

128. Glycyl-L-asparagine transport via ABC system, periplasmatic
   ATP [cytosol] + Glycyl-L-asparagine [periplasm] + Water [cytosol] -> ADP [cytosol] + Glycyl-L-asparagine [cytosol] + proton [cytosol] + hydrogenphosphate [cytosol]

129. Glycyl-L-aspartate diffusion extracellular to periplasm
   Glycyl-L-aspartate [extracellular space] <-> Glycyl-L-aspartate [periplasm]

130. Glycyl-L-aspartate transport via ABC system, periplasmatic
   ATP [cytosol] + Glycyl-L-aspartate [periplasm] + Water [cytosol] -> ADP [cytosol] + Glycyl-L-aspartate [cytosol] + proton [cytosol] + hydrogenphosphate [cytosol]

131. glycine betaine diffusion extracellular to periplasm
   glycine betaine [extracellular space] <-> glycine betaine [periplasm]

132. Glycine betaine transport via ABC system, periplasmatic
   ATP [cytosol] + glycine betaine [periplasm] + Water [cytosol] -> ADP [cytosol] + glycine betaine [cytosol] + proton [cytosol] + hydrogenphosphate [cytosol]

133. Glycine betaine transport via proton symport, reversible, periplasmatic
   glycine betaine [periplasm] + proton [periplasm] <-> glycine betaine [cytosol] + proton [cytosol]

134. Gly-Cys diffusion extracellular to periplasm
   Gly-Cys [extracellular space] <-> Gly-Cys [periplasm]

135. Gly-Cys ABC transporter, periplasmatic
   ATP [cytosol] + Gly-Cys [periplasm] + Water [cytosol] -> ADP [cytosol] + Gly-Cys [cytosol] + proton [cytosol] + hydrogenphosphate [cytosol]

136. Glycyl-L-glutamine diffusion extracellular to periplasm
   Glycyl-L-glutamine [extracellular space] <-> Glycyl-L-glutamine [periplasm]

137. Glycyl-L-glutamine transport via ABC system, periplasmatic
   ATP [cytosol] + Glycyl-L-glutamine [periplasm] + Water [cytosol] -> ADP [cytosol] + Glycyl-L-glutamine [cytosol] + proton [cytosol] + hydrogenphosphate [cytosol]

138. Glycyl-L-glutamate diffusion extracellular to periplasm
   Glycyl-L-glutamate [extracellular space] <-> Glycyl-L-glutamate [periplasm]

139. Glycyl-L-glutamate transport via ABC system, periplasmatic
   ATP [cytosol] + Glycyl-L-glutamate [periplasm] + Water [cytosol] -> ADP [cytosol] + Glycyl-L-glutamate [cytosol] + proton [cytosol] + hydrogenphosphate [cytosol]

140. Glycylleucine diffusion extracellular to periplasm
   Glycylleucine [extracellular space] <-> Glycylleucine [periplasm]

141. Transport of Glycylleucine by the Apical Pept1 Amino Acid Transporters, periplasmatic
   Glycylleucine [periplasm] + proton [periplasm] -> Glycylleucine [cytosol] + proton [cytosol]

142. Glycyl-L-methionine diffusion extracellular to periplasm
   Glycyl-L-methionine [extracellular space] <-> Glycyl-L-methionine [periplasm]

143. Glycyl-L-methionine transport via ABC system, periplasmatic
   ATP [cytosol] + Glycyl-L-methionine [periplasm] + Water [cytosol] -> ADP [cytosol] + Glycyl-L-methionine [cytosol] + proton [cytosol] + hydrogenphosphate [cytosol]

144. Glycylphenylalanine diffusion extracellular to periplasm
   Glycylphenylalanine [extracellular space] <-> Glycylphenylalanine [periplasm]

145. Glycyl-L-phenylalanine transport via ABC system, periplasmatic
   ATP [cytosol] + Glycylphenylalanine [periplasm] + Water [cytosol] -> ADP [cytosol] + Glycylphenylalanine [cytosol] + proton [cytosol] + hydrogenphosphate [cytosol]

146. Glycylproline diffusion extracellular to periplasm
   Glycylproline [extracellular space] <-> Glycylproline [periplasm]

147. Glycyl-L-proline transport via ABC system, periplasmatic
   ATP [cytosol] + Glycylproline [periplasm] + Water [cytosol] -> ADP [cytosol] + Glycylproline [cytosol] + proton [cytosol] + hydrogenphosphate [cytosol]

148. Glycyl-L-tyrosine diffusion extracellular to periplasm
   Glycyl-L-tyrosine [extracellular space] <-> Glycyl-L-tyrosine [periplasm]